One subsystem of GCA_000165735.1 (dienerlab/2026_strain_course), a genome-scale metabolic model of an organism or community that the file does not name: 7 reactions.

1. fumarate reductase, EC 1.3.5.1
   Fumarate + Menaquinol 8 → Succinate + Menaquinone 8  (cytosol)

2. fumarate reductase complex (i.e. FRD, involved in anaerobic respiration, repressed in aerobic respiration), EC 1.3.5.1
   Succinate + Ubiquinone-8 → Fumarate + Ubiquinol-8  (cytosol)

3. fumarate reductase, EC 1.3.5.1
   Fumarate + 2-Demethylmenaquinol 8 → Succinate + 2-Demethylmenaquinone 8  (cytosol)

4. Succinic dehydrogenase, EC 1.3.5.1
   Succinate + Ubiquinone-6 → Fumarate + Ubiquinol-6  (cytosol)

5. fumarate reductase, EC 1.3.5.1
   Fumarate + Menaquinol6 → Succinate + Menaquinone6  (cytosol)

6. succinate dehydrogenase (menaquinol 7:0 proton), EC 1.3.5.1
   Fumarate [cytosol] + mql7 [extracellular space] ⇌ Succinate [cytosol] + Menaquinone 7 [extracellular space]

7. succinate dehydrogenase (methylmenaquinol 7: 0proton), EC 1.3.5.1
   Fumarate [cytosol] + methymenaquinol 7 [extracellular space] → Succinate [cytosol] + methylmenaquinone 7 [extracellular space]

Subsystem: succinate to chytochrome c oxidase via cytochrome c6